One subsystem of Mergem of model_cgriseus translated to metanetx (mergem v1.1.0) (natJimenez/eukaryo_methods), a genome-scale metabolic model of an organism or community that the file does not name: 8 reactions and 9 genes.
The model file names no subsystems; reactions are grouped by the subsystem or pathway that their identifiers have in BiGG, VMH, KEGG or MetaCyc, so a group may be only a fragment of its pathway.

1. L-Cysteate <=> Taurine + CO2, EC 4.1.1.15
   L-Cysteate ⇌ Taurine + CO2  (mitochondria)
   Genes: EGW13368_1 or EGV95382_1 or EGW12640_1 or I79_001258
   KEGG R01682

2. 3-Sulfino-L-alanine <=> Hypotaurine + CO2, EC 4.1.1.15
   3-Sulfino-L-alanine ⇌ CO2 + Hypotaurine  (mitochondria)
   Genes: EGV95382_1 or I79_001258 or EGW12640_1 or EGW13368_1
   KEGG R02466

3. L-Cysteate <=> Taurine + CO2, EC 4.1.1.29
   L-Cysteate ⇌ Taurine + CO2  (nuclear)
   Genes: EGV94464_1
   KEGG R01682

4. 3-Sulfino-L-alanine <=> Hypotaurine + CO2, EC 4.1.1.15
   3-Sulfino-L-alanine ⇌ Hypotaurine + CO2  (cytoplasmic)
   Genes: EGW12640_1 or EGV95382_1 or EGW13368_1 or I79_001258
   KEGG R02466

5. L-Cysteate <=> Taurine + CO2, EC 4.1.1.122, 4.1.1.15
   L-Cysteate ⇌ Taurine + CO2  (cytoplasmic)
   Genes: I79_001258 or EGW12640_1 or EGV95382_1 or EGW13368_1
   KEGG R01682

6. Taurine + L-Arginine <=> Taurocyamine + L-Ornithine, EC 2.1.4.1
   Taurine + L-Arginine ⇌ Taurocyamine + L-Ornithine  (cytoplasmic)
   Genes: EGV93665_1
   KEGG R01686

7. (5-L-Glutamyl)-peptide + Taurine <=> Peptide + 5-L-Glutamyl-taurine, EC 2.3.2.2
   Taurine + (5-L-Glutamyl)-peptide ⇌ 5-L-Glutamyl-taurine + Peptide  (cytoplasmic)
   Genes: EGW12149_1 or EGW12148_1 or EGW02763_1
   KEGG R01687

8. 3-Sulfino-L-alanine <=> Hypotaurine + CO2, EC 4.1.1.29
   3-Sulfino-L-alanine ⇌ Hypotaurine + CO2  (nuclear)
   Genes: EGV94464_1
   KEGG R02466

Genes: EGW13368_1, EGV95382_1, EGW12640_1, I79_001258, EGV93665_1, EGW12149_1, EGW12148_1, EGW02763_1, EGV94464_1

Subsystem: Taurine and hypotaurine metabolism